Aminosugar metabolism in Enterobacter aerogenes KCTC 2190
Subsystem of AGORA 1.03 Enterobacter aerogenes KCTC 2190, a genome-scale metabolic model of Enterobacter aerogenes KCTC 2190. It holds 18 reactions and 18 genes.

- N-acetylneuraminate → N-acetyl-D-mannosamine + pyruvate in the cytosol. N-Acetylneuraminate lyase (EC 4.1.3.3), encoded by g.55.peg.4785 or g.55.peg.4785.
- N-acetyl-D-glucosamine ⇌ N-acetyl-D-mannosamine in the cytosol. N-Acetylglucosamine 2-Epimerase (EC 5.1.3.8), encoded by g.55.peg.3554.
- N-acetyl-D-mannosamine + ATP → N-acetyl-D-mannosamine 6-phosphate(2-) + ADP + H+ in the cytosol. N-Acetyl-D-Mannosamine Kinase (EC 2.7.1.60), encoded by g.55.peg.4143.
- N-acetyl-D-mannosamine 6-phosphate(2-) ⇌ N-acetyl-D-glucosamine 6-phosphate(2-) in the cytosol. N-acetylmannosamine 6-phosphate epimerase (EC 5.1.3.9), encoded by g.55.peg.4308.
- N-acetyl-D-glucosamine 6-phosphate(2-) ⇌ N-Acetyl-D-glucosamine 1-phosphate in the cytosol. Phosphoacetylglucosamine Mutase (EC 5.4.2.3), encoded by g.55.peg.1364.
- N-Acetyl-D-glucosamine 1-phosphate + H+ + UTP → Diphosphate + UDP-N-acetyl-alpha-D-glucosamine(2-) in the cytosol. UDP-N-Acetylglucosamine Diphosphorylase (EC 2.7.7.23), encoded by 1028307.3.peg.1420.
- UDP-N-acetyl-alpha-D-glucosamine(2-) ⇌ UDP-N-acetyl-D-mannosamine in the cytosol. UDP-N-acetylglucosamine 2-epimerase (EC 5.1.3.14), encoded by g.55.peg.4276 or g.55.peg.201.
- H2O + 2 NAD+ + UDP-N-acetyl-D-mannosamine → 3 H+ + 2 NADH + UDP-N-acetyl-D-mannosaminouronate in the cytosol. UDP-N-acetyl-D-mannosamine oxidoreductase (EC 1.1.1.336), encoded by g.55.peg.361.
- H2O + UDP-N-acetyl-alpha-D-glucosamine(2-) ⇌ N-acetyl-D-mannosamine + H+ + UDP in the cytosol. UDP-N-acetyl-D-glucosamine 2-epimerase (Hydrolysis) (EC 3.2.1.183, 5.1.3.14, 5.1.3.7), encoded by g.55.peg.4276 or g.55.peg.201.
- UDP-N-acetyl-alpha-D-glucosamine(2-) ⇌ UDP-N-acetyl-D-galactosamine(2-) in the cytosol. UDP-N-Acetylglucosamine 4-Epimerase (EC 5.1.3.2, 5.1.3.7), encoded by g.55.peg.2624 or g.55.peg.2624.
- (R)-3-Hydroxytetradecanoyl-[acyl-carrier protein] + UDP-N-acetyl-alpha-D-glucosamine(2-) ⇌ acyl carrier protein + UDP-3-O-(3-hydroxytetradecanoyl)-N-acetylglucosamine in the cytosol. UDP-N-acetylglucosamine acyltransferase (EC 2.3.1.129), encoded by g.55.peg.1385.
- Phosphoenolpyruvate + UDP-N-acetyl-alpha-D-glucosamine(2-) ⇌ phosphate + UDP-N-acetyl-3-O-(1-carboxyvinyl)-D-glucosamine in the cytosol. UDP-N-acetylglucosamine 1-carboxyvinyltransferase (EC 2.5.1.7), encoded by g.55.peg.4649.
- N-acetyl-D-glucosamine 6-phosphate(2-) + H2O → acetate + D-Glucosamine 6-phosphate in the cytosol. N-Acetylglucosamine-6-Phosphate Deacetylase (EC 3.5.1.25), encoded by g.55.peg.1568 or g.55.peg.4111.
- D-Glucosamine 6-phosphate + H2O → D-Fructose 6-phosphate + Ammonium in the cytosol. Glucosamine-6-Phosphate Deaminase (EC 3.5.99.6), encoded by g.55.peg.1606.
- D-Fructose 6-phosphate + L-glutamine → D-Glucosamine 6-phosphate + L-glutamate(1-) in the cytosol. Glutamine-Fructose-6-Phosphate Transaminase (EC 2.6.1.16), encoded by 1028307.3.peg.1419.
- N,N-diacetylchitobiose + H2O ⇌ 2 N-acetyl-D-glucosamine in the cytosol. Hexosaminidase (EC 3.2.1.52), encoded by g.55.peg.1380.
- N-acetyl-D-glucosamine + ATP → N-acetyl-D-glucosamine 6-phosphate(2-) + ADP + H+ in the cytosol. N-Acetylglucosamine Kinase (EC 2.7.1.59), no gene assigned.
- CDPglucose → CDP-4-dehydro-6-deoxy-D-glucose + H2O in the cytosol. CDPglucose 4,6-hydro-lyase, encoded by g.55.peg.2815.

Genes: g.55.peg.3554, g.55.peg.1364, g.55.peg.4785, g.55.peg.1568, g.55.peg.4111, g.55.peg.1380, g.55.peg.4308, g.55.peg.4143, g.55.peg.2815, g.55.peg.1606, 1028307.3.peg.1419, g.55.peg.361, g.55.peg.4276, g.55.peg.201, g.55.peg.2624, g.55.peg.1385, g.55.peg.4649, 1028307.3.peg.1420